Cationic antimicrobial peptide (CAMP) resistance - Ligilactobacillus salivarius UCC118
KEGG pathway lsl01503
Organism: Ligilactobacillus salivarius UCC118 (Prokaryotes > Bacteria > Bacilli > Ligilactobacillus)
Genes are placed on KEGG's reference pathway by orthology. The organism may not use every step.
Class: Human Diseases > Drug resistance: antimicrobial

Cationic antimicrobial peptides (CAMPs) play an important role in host defense against microbial infection and are key components of the innate immune response. These are found among all classes of life ranging from prokaryotes to humans. In addition to the natural peptides, thousands of synthetic variants have been produced. CAMPs weaken the integrity of the bacterial inner and outer membranes and subsequently kill bacterial cells. On the other hand, bacteria have developed a number of mechanisms against CAMPs. These resistance mechanisms include decreased affinity to CAMPs by substitution of anionic cell surface constituents with cationic molecules; biosynthesis and crosslinking of cell envelope components; external trapping mechanisms that bind or neutralize the CAMPs by direct secretion of proteins, or the release of CAMPs binding molecules from the host cell surface; membrane efflux pumps; and production of peptidases.

Interactions and regulation (reference wiring, genes placed by orthology):
- dltD binds dltB.
- LSL_0890 [dltC] binds D-Alanine.

Genes:
- amiC (LSL_0899): N-acetylmuramoyl-L-alanine amidase [K01448; EC 3.5.1.28]
- degP (LSL_0042): Endopeptidase [K04771; EC 3.4.21.107]
- LSL_0892: D-alanine-activating enzyme [K03367; EC 6.1.1.13]
- dltB (LSL_0891): Protein dltB [K03739]
- LSL_0890: D-alanine-poly(phosphoribitol)ligase subunit 2 [K14188; EC 6.1.1.13]
- dltD (LSL_0889): Protein dltD precursor [K03740]
- LSL_1234: Hypothetical membrane spanning protein [K14205; EC 2.3.2.3]
